2026092.4 (emmamglass/bacterialvaginosis_interactions): D-Glutamine and D-glutamate metabolism
Organism: Bifidobacteriaceae bacterium GH005
3 reactions and 3 genes.
The model file names no subsystems; reactions are grouped by the subsystem or pathway that their identifiers have in BiGG, VMH, KEGG or MetaCyc, so a group may be only a fragment of its pathway.
Gene identifiers with a prefix, such as gva:HMPREF0424_1100, appear to be sequence matches in KEGG and can belong to other species.

- UDP-MurNAc + ATP + L-Alanine => ADP + Phosphate + H+ + UDP-N-acetylmuramoyl-L-alanine in the cytosol. UDP-N-acetylmuramate:L-alanine ligase (ADP-forming) (EC 6.3.2.8), encoded by gva:HMPREF0424_1100.
- UDP-N-acetylmuramoyl-L-alanine + D-Glutamate + ATP => UDP-N-acetylmuramoyl-L-alanyl-D-glutamate + ADP + Phosphate + H+ in the cytosol. UDP-N-acetylmuramoyl-L-alanine:D-glutamate ligase(ADP-forming) (EC 6.3.2.9), encoded by gva:HMPREF0424_1103.
- L-Glutamate <=> D-Glutamate in the cytosol. Glutamate Racemase (EC 5.1.1.3), encoded by gva:HMPREF0424_0440.